One subsystem of AGORA2 Escherichia coli O104 H4 str 11 4632 C1, a genome-scale metabolic model of Escherichia coli O104 H4 str 11 4632 C1, version 2.01: 26 reactions and 38 genes.

reaction | equation | compartment | EC | gene rule | PMID
aconitase (half-reaction A, Citrate hydro-lyase) | Citrate <=> cis-Aconitate + H2O | cytosol | 4.2.1.3 | EUKG_RS16630 or (EUKG_RS09860 and EUKG_RS09860) | -
aconitase (half-reaction B, Isocitrate hydro-lyase) | cis-Aconitate + H2O <=> Isocitrate | cytosol | 4.2.1.3 | EUKG_RS16630 or (EUKG_RS09860 and EUKG_RS09860) | -
isocitrate dehydrogenase NAD irreversible | Isocitrate + NAD+ => 2-Oxoglutarate + CO2 + NADH | cytosol | - | - | -
2-oxoglutarate dehydrogenase | 2-Oxoglutarate + H+ + Thiamine diphosphate => 3-Carboxy-1-hydroxypropyl-ThPP + CO2 | cytosol | 1.2.4.2 | 1068617.3.1800_13.peg or 1068617.3.2415_11.peg or 1068617.3.2416_12.peg | -
3-Carboxy-1-hydroxypropyl-ThPP:lipoamide | 3-Carboxy-1-hydroxypropyl-ThPP + lipoamide <=> S-Succinyldihydrolipoamide + Thiamine diphosphate | cytosol | 1.2.4.2 | 1068617.3.1800_13.peg or 1068617.3.2415_11.peg or 1068617.3.2416_12.peg | -
Isocitrate Dehydrogenase (NADP) | Isocitrate + NADP+ => 2-Oxoglutarate + CO2 + NADPH | cytosol | 1.1.1.42 | 1068617.3.3066_7.peg | -
Isocitrate lyase | Isocitrate => glyoxylate + Succinate | cytosol | 4.1.3.1 | 1068617.3.1227_41.peg | -
succinate dehydrogenase | FAD + Succinate => FADH2 + Fumarate | cytosol | - | - | -
fumarate reductase | Fumarate + Menaquinol 8 => Menaquinone 8 + Succinate | cytosol | 1.3.99.1 | 1068617.3.1406_26.peg or 1068617.3.1407_24.peg | -
Malate dehydrogenase (menaquinone 8 as acceptor) | L-malate + Menaquinone 8 => Menaquinol 8 + Oxaloacetate | cytosol | 1.1.5.4 | 1068617.3.4360_40.peg | -
Malate Dehydrogenase | L-malate + NAD+ <=> H+ + NADH + Oxaloacetate | cytosol | 1.1.1.299, 1.1.1.37 | 1068617.3.2547_38.peg or 1068617.3.350_38.peg | -
ITP oxaloacetate carboxy lyase adding ITP phosphoenolpyruvate forming, irreversible | ITP(3-) + Oxaloacetate => CO2 + IDP(3-) + Phosphoenolpyruvate | cytosol | - | WP_000050117.1 or EUKG_RS21410 | -
Oxaloacetate synthase, reversible | Citrate + CoA + H+ <=> Acetyl-CoA + H2O + Oxaloacetate | cytosol | 2.3.3.1, 2.3.3.3, 4.1.3.7 | 1068617.3.2409.peg | -
phosphoenolpyruvate carboxykinase | ATP + Oxaloacetate => ADP + CO2 + Phosphoenolpyruvate | cytosol | 4.1.1.49 | EUKG_RS22760 | -
succinate dehydrogenase (irreversible) (menaquinone8) | Menaquinone 8 + Succinate => Fumarate + Menaquinol 8 | cytosol | - | 1068617.3.2411_29.peg or 1068617.3.2412_33.peg | -
fumarate reductase | 2-Demethylmenaquinol 8 + Fumarate => 2-Demethylmenaquinone 8 + Succinate | cytosol | 1.3.99.1 | 1068617.3.1406_26.peg or 1068617.3.1407_24.peg | -
succinate dehydrogenase (irreversible) | Ubiquinone-8 + Succinate => Fumarate + Ubiquinol-8 | cytosol | 1.3.5.2 | 1068617.3.2411_29.peg or 1068617.3.2412_33.peg | -
fumarate reductase | Fumarate + Ubiquinol-8 => Ubiquinone-8 + Succinate | cytosol | 1.3.99.1 | - | -
succinyl-CoA synthetase (ADP-forming) | ATP + CoA + Succinate <=> ADP + phosphate + Succinyl-CoA | cytosol | 6.2.1.5 | 1068617.3.2417_21.peg or 1068617.3.2418_20.peg | -
succinyl-CoA:enzyme N6-(dihydrolipoyl)lysine S-succinyltransferase, irreversible | dihydrolipoamide + Succinyl-CoA => S-Succinyldihydrolipoamide + CoA | cytosol | - | 1068617.3.1800_13.peg or 1068617.3.2415_11.peg or 1068617.3.2416_12.peg | -
Fumarase | Fumarate + H2O <=> L-malate | cytosol | 4.2.1.2 | 1068617.3.1344_34.peg or 1068617.3.1392_36.peg or 1068617.3.3598_36.peg or 1068617.3.3599_34.peg | -
(S)-Malate:FAD oxidoreductase, irreversible | FAD + L-malate => FADH2 + Oxaloacetate | cytosol | - | EUKG_RS04540 or WP_000758086.1 | -
Malate dehydrogenase (ubiquinone 8 as acceptor) | L-malate + Ubiquinone-8 => Oxaloacetate + Ubiquinol-8 | cytosol | 1.1.5.4 | 1068617.3.4360_40.peg | -
malic enzyme (NAD) | L-malate + NAD+ => CO2 + NADH + Pyruvate | cytosol | 1.1.1.38 | EUKG_RS09030 or WP_000433475.1 | -
Citrate Lyase | Citrate => Acetate + Oxaloacetate | cytosol | 4.1.3.6 | EUKG_RS14230 or EUKG_RS14235 or EUKG_RS14225 | -
succinate dehyrdogenase | FADH2 + Ubiquinone-8 <=> FAD + Ubiquinol-8 | cytosol | 1.3.99.1 | ((WP_000775540.1 or EUKG_RS13755 or EUKG_RS18405) and (EUKG_RS18410 or EUKG_RS13750)) or EUKG_RS13765 or EUKG_RS13760 | -

Genes: 1068617.3.1800_13.peg, 1068617.3.2415_11.peg, 1068617.3.2416_12.peg, EUKG_RS16630, EUKG_RS09860, EUKG_RS14230, EUKG_RS14235, EUKG_RS14225, 1068617.3.1406_26.peg, 1068617.3.1407_24.peg, 1068617.3.1344_34.peg, 1068617.3.1392_36.peg, 1068617.3.3598_36.peg, 1068617.3.3599_34.peg, 1068617.3.3066_7.peg, 1068617.3.1227_41.peg, EUKG_RS04540, WP_000758086.1, 1068617.3.2547_38.peg, 1068617.3.350_38.peg, 1068617.3.4360_40.peg, EUKG_RS09030, WP_000433475.1, WP_000050117.1, EUKG_RS21410, 1068617.3.2409.peg, EUKG_RS22760, WP_000775540.1, EUKG_RS13755, EUKG_RS18405, EUKG_RS18410, EUKG_RS13750, EUKG_RS13765, EUKG_RS13760, 1068617.3.2411_29.peg, 1068617.3.2412_33.peg, 1068617.3.2417_21.peg, 1068617.3.2418_20.peg

Subsystem: Citric acid cycle